Pentose phosphate pathway in Campylobacter curvus 525 92
Subsystem of EMBL GEMs Campylobacter curvus 525 92, a genome-scale metabolic model of Campylobacter curvus 525 92. It holds 7 reactions and 5 genes.
The model file names no subsystems; reactions are grouped by the subsystem or pathway that their identifiers have in BiGG, VMH, KEGG or MetaCyc, so a group may be only a fragment of its pathway.

reaction | equation | compartment | EC | gene rule | PMID
RPI: Ribose-5-phosphate isomerase | Alpha-D-Ribose 5-phosphate <=> D-Ribulose 5-phosphate | cytosol | 5.3.1.6 | WP_009650150.1 | -
RPE: Ribulose 5-phosphate 3-epimerase | D-Ribulose 5-phosphate <=> D-Xylulose 5-phosphate | cytosol | 5.1.3.1 | WP_009651325.1 | -
TKT1: Transketolase | Alpha-D-Ribose 5-phosphate + D-Xylulose 5-phosphate <=> Glyceraldehyde 3-phosphate + Sedoheptulose 7-phosphate | cytosol | 2.2.1.1 | WP_011992840.1 | -
TALA: Transaldolase | Glyceraldehyde 3-phosphate + Sedoheptulose 7-phosphate <=> D-Erythrose 4-phosphate + D-Fructose 6-phosphate | cytosol | 2.2.1.2 | WP_011992676.1 | -
FBA3: Sedoheptulose 1,7-bisphosphate D-glyceraldehyde-3-phosphate-lyase | Sedoheptulose 1,7-bisphosphate <=> Dihydroxyacetone phosphate + D-Erythrose 4-phosphate | cytosol | 4.1.2.13 | WP_011992163.1 | -
TKT2: Transketolase | D-Erythrose 4-phosphate + D-Xylulose 5-phosphate <=> D-Fructose 6-phosphate + Glyceraldehyde 3-phosphate | cytosol | 2.2.1.1 | WP_011992840.1 | -
PFK_3: Phosphofructokinase (s7p) | ATP + Sedoheptulose 7-phosphate => ADP + H+ + Sedoheptulose 1,7-bisphosphate | cytosol | 2.7.1.11 | - | -

Genes: WP_011992163.1, WP_009651325.1, WP_009650150.1, WP_011992676.1, WP_011992840.1